PWY-8279 in an organism or community that the file does not name
Subsystem of bin_145 (David-Lee86/min-com-choc), a genome-scale metabolic model of an organism or community that the file does not name. It holds 29 reactions and 8 genes.

reaction | equation | compartment | EC | gene rule | PMID
RXN-9514: acetoacetyl-[acyl-carrier protein] reductase | an acetoacetyl-[acp] + NADPH + H+ => a (3R)-3-hydroxybutanoyl-[acp] + NADP+ | cytosol | - | bin_145_contig18_40727_41461_- | -
4.2.1.58-RXN: (3R)-3-hydroxybutanoyl-[acyl-carrier-protein] hydratase | a (3R)-3-hydroxybutanoyl-[acp] => H2O + a (2E)-but-2-enoyl-[acp] | cytosol | - | bin_145_contig4_14050_14505_+ | -
RXN-9515: crotonyl-[acyl-carrier protein] reductase (NADP) | a (2E)-but-2-enoyl-[acp] + NADPH + H+ => a butanoyl-[acp] + NADP+ | cytosol | - | bin_145_contig21_25954_26742_+ | -
RXN-9516: 3-oxo-hexanoyl-[acyl-carrier protein] synthase | a butanoyl-[acp] + a malonyl-[acp] + H+ => a 3-oxohexanoyl-[acp] + CO2 + a soluble [acyl-carrier protein] | cytosol | - | (bin_145_contig18_42422_43375_-) or (bin_145_contig18_39013_40254_-) or (bin_145_contig11_18768_19988_+) | -
RXN-9518: 3-hydroxyhexanoyl-[acyl-carrier protein] reductase | a 3-oxohexanoyl-[acp] + NADPH + H+ => a (3R)-3-hydroxyhexanoyl-[acp] + NADP+ | cytosol | - | bin_145_contig18_40727_41461_- | -
RXN-9520: (3R)-3-Hydroxybutanoyl-[acyl-carrier-protein] hydro-lyase | a (3R)-3-hydroxyhexanoyl-[acp] => a (2E)-hex-2-enoyl-[acp] + H2O | cytosol | - | bin_145_contig4_14050_14505_+ | -
RXN-9521: trans hex-2-enoyl-[acp] reductase | a (2E)-hex-2-enoyl-[acp] + NADPH + H+ => a hexanoyl-[acp] + NADP+ | cytosol | - | bin_145_contig21_25954_26742_+ | -
RXN-9523: 3-oxo-octanoyl-[acyl-carrier protein] synthase | a hexanoyl-[acp] + a malonyl-[acp] + H+ => a 3-oxooctanoyl-[acp] + CO2 + a soluble [acyl-carrier protein] | cytosol | - | (bin_145_contig18_42422_43375_-) or (bin_145_contig18_39013_40254_-) or (bin_145_contig11_18768_19988_+) | -
RXN-9524: 3-oxo-octanoyl-[acyl-carrier protein] reductase | a 3-oxooctanoyl-[acp] + NADPH + H+ => a (3R)-3-hydroxyoctanoyl-[acp] + NADP+ | cytosol | - | bin_145_contig18_40727_41461_- | -
4.2.1.59-RXN: (3R)-3-hydroxyoctanoyl-[acyl-carrier protein] hydro-lyase (oct-2-enoyl-[acyl-carrier protein]-forming) | a (3R)-3-hydroxyoctanoyl-[acp] => a (2E)-oct-2-enoyl-[acp] + H2O | cytosol | - | bin_145_contig4_14050_14505_+ | -
RXN-9526: trans oct-2-enoyl-[acyl-carrier protein] reductase | a (2E)-oct-2-enoyl-[acp] + NADPH + H+ => an octanoyl-[acp] + NADP+ | cytosol | - | bin_145_contig21_25954_26742_+ | -
RXN-9527: 3-oxo-decanoyl-[acyl-carrier protein] synthase | an octanoyl-[acp] + a malonyl-[acp] + H+ => a 3-oxodecanoyl-[acp] + CO2 + a soluble [acyl-carrier protein] | cytosol | - | (bin_145_contig18_42422_43375_-) or (bin_145_contig18_39013_40254_-) or (bin_145_contig11_18768_19988_+) | -
RXN-9528: 3-oxo-decanoyl-[acyl-carrier protein] reductase | a 3-oxodecanoyl-[acp] + NADPH + H+ => a (3R)-3-hydroxydecanoyl-[acp] + NADP+ | cytosol | - | bin_145_contig18_40727_41461_- | -
RXN-9655: (3R)-3-hydroxydecanoyl-[acyl-carrier protein] hydro-lyase | a (3R)-3-hydroxydecanoyl-[acp] => a (2E)-dec-2-enoyl-[acp] + H2O | cytosol | - | bin_145_contig4_14050_14505_+ | -
RXN-9530: trans-Δ2-decenoyl-[acp]reductase | a (2E)-dec-2-enoyl-[acp] + NADPH + H+ => a decanoyl-[acp] + NADP+ | cytosol | - | bin_145_contig21_25954_26742_+ | -
RXN-9531: 3-oxo-dodecanoyl-[acyl-carrier protein] synthase | a decanoyl-[acp] + a malonyl-[acp] + H+ => a 3-oxododecanoyl-[acp] + CO2 + a soluble [acyl-carrier protein] | cytosol | - | (bin_145_contig18_42422_43375_-) or (bin_145_contig18_39013_40254_-) or (bin_145_contig11_18768_19988_+) | -
RXN-9532: 3-oxo-dodecanoyl-[acyl-carrier protein] reductase | a 3-oxododecanoyl-[acp] + NADPH + H+ => a (3R)-3-hydroxydodecanoyl-[acp] + NADP+ | cytosol | - | bin_145_contig18_40727_41461_- | -
RXN-9533: (3R)-3-Hydroxybutanoyl-[acyl-carrier-protein] hydro-lyase | a (3R)-3-hydroxydodecanoyl-[acp] => a (2E)-dodec-2-enoyl-[acp] + H2O | cytosol | - | bin_145_contig4_14050_14505_+ | -
RXN-9534: trans dodec-2-enoyl-[acyl-carrier protein] reductase | a (2E)-dodec-2-enoyl-[acp] + NADPH + H+ => a dodecanoyl-[acp] + NADP+ | cytosol | - | bin_145_contig21_25954_26742_+ | -
RXN-9535: dodecanoyl-[acyl-carrier-protein]:malonyl-[acyl-carrier-protein] | a dodecanoyl-[acp] + a malonyl-[acp] + H+ => a 3-oxotetradecanoyl-[acp] + CO2 + a soluble [acyl-carrier protein] | cytosol | - | (bin_145_contig18_42422_43375_-) or (bin_145_contig18_39013_40254_-) or (bin_145_contig11_18768_19988_+) | -
RXN-9536: 3-oxo-meristoyl-[acyl-carrier protein] reductase | a 3-oxotetradecanoyl-[acp] + NADPH + H+ => a (3R)-3-hydroxytetradecanoyl-[acp] + NADP+ | cytosol | - | bin_145_contig18_40727_41461_- | -
RXN-9537: (3R)-3-Hydroxypalmitoyl-[acyl-carrier-protein] hydro-lyase | a (3R)-3-hydroxytetradecanoyl-[acp] => a (2E)-tetradec-2-enoyl-[acp] + H2O | cytosol | - | bin_145_contig4_14050_14505_+ | -
RXN-9538: trans tetradec-2-enoyl-[acyl-carrier-protein] reductase | a (2E)-tetradec-2-enoyl-[acp] + NADPH + H+ => a myristoyl-[acp] + NADP+ | cytosol | - | bin_145_contig21_25954_26742_+ | -
RXN-9539: 3-oxo-palmitoyl-[acyl-carrier protein] synthase | a myristoyl-[acp] + a malonyl-[acp] + H+ => a 3-oxohexadecanoyl-[acp] + CO2 + a soluble [acyl-carrier protein] | cytosol | - | (bin_145_contig18_42422_43375_-) or (bin_145_contig18_39013_40254_-) or (bin_145_contig11_18768_19988_+) | -
RXN-9540: 3-oxo-palmitoyl-[acyl-carrier protein] reductase | a 3-oxohexadecanoyl-[acp] + NADPH + H+ => a (3R)-3-hydroxyhexadecanoyl-[acp] + NADP+ | cytosol | - | bin_145_contig18_40727_41461_- | -
4.2.1.61-RXN: (3R)-3-hydroxypalmitoyl-[acyl-carrier protein] hydro-lyase (hexadec-2-enoyl-[acyl-carrier protein]-forming) | a (3R)-3-hydroxyhexadecanoyl-[acp] => H2O + a (2E)-hexadec-2-enoyl-[acp] | cytosol | - | bin_145_contig4_14050_14505_+ | -
RXN-9542: trans hexadecenoyl-[acp] reductase (NADPH, B-specific) | a (2E)-hexadec-2-enoyl-[acp] + NADPH + H+ => a palmitoyl-[acp] + NADP+ | cytosol | - | bin_145_contig21_25954_26742_+ | -
RXN-9549: fatty-acyl-ACP hydrolase | a palmitoyl-[acp] + H2O => palmitate + a soluble [acyl-carrier protein] + H+ | cytosol | - | - | -
RXN-9623: Palmitate:CoA ligase (AMP-forming) | palmitate + CoA + ATP => palmitoyl-CoA + diphosphate + AMP | cytosol | - | (bin_145_contig12_49890_50288_+) or (bin_145_contig12_50221_50754_+) | -

Genes: bin_145_contig4_14050_14505_+, bin_145_contig18_40727_41461_-, bin_145_contig18_42422_43375_-, bin_145_contig18_39013_40254_-, bin_145_contig11_18768_19988_+, bin_145_contig12_49890_50288_+, bin_145_contig12_50221_50754_+, bin_145_contig21_25954_26742_+